One subsystem of blankName (saracardoso/Metabolic_Models), a genome-scale metabolic model of Homo sapiens: 118 reactions and 159 genes.

1. MAR03965, EC 3.6.1.23
   dUDP + H2O -> dUMP + H+ + Pi  (cytosol)
   Genes: DUT
   Rhea 64973, 64972; MetaNetX MNXR101932

2. MAR03968, EC 2.7.4.9
   ADP + dUDP <-> ATP + dUMP  (cytosol)
   Genes: DTYMK
   Rhea 30658, 30655; KEGG R02098; MetaNetX MNXR105160

3. MAR03966, EC 3.6.1.19
   ATP + H2O -> AMP + H+ + PPi  (mitochondria)
   Genes: ITPA
   Rhea 14246, 14245; KEGG R00087

4. MAR03967, EC 2.7.4.14
   CDP + GDP <-> CMP + GTP  (cytosol)
   Genes: CMPK1
   MetaNetX MNXR97056

5. MAR03999, EC 3.6.1.5
   ADP + H2O -> AMP + H+ + Pi  (extracellular)
   Genes: ENTPD1 or ENTPD3 or ENTPD8
   Evidence: PMID 11278936
   Rhea 61437, 61436; KEGG R00122; MetaNetX MNXR96129 Closed in the default model.

6. MAR04024, EC 2.7.4.14, 2.7.4.25
   ADP + CDP <-> ATP + CMP  (cytosol)
   Genes: CMPK1
   Evidence: PMID 10462544, 11912132, 132087, 7581800, 8867780
   Rhea 11603, 11600; KEGG R00512; MetaNetX MNXR97047

7. MAR04026, EC 2.7.4.14
   ADP + CDP <-> ATP + CMP  (mitochondria)
   Genes: CMPK2
   Evidence: PMID 10462544, 11912132, 132087, 7581800, 8867780
   Rhea 11603, 11600; KEGG R00512; MetaNetX MNXR97047

8. MAR04054, EC 2.7.1.21
   ATP + thymidine -> ADP + dTMP + H+  (cytosol)
   Genes: TK1
   Evidence: PMID 1063125, 14519855, 3457791
   Rhea 19130, 19129; KEGG R01567; MetaNetX MNXR104885 Closed in the default model.

9. MAR04061, EC 3.6.1.39, 3.6.1.5
   H2O + UTP -> H+ + Pi + UDP  (extracellular)
   Genes: ENTPD1 or ENTPD3 or ENTPD8
   Evidence: PMID 15652174, 16752921, 17095758
   Rhea 64901, 64900; KEGG R00159; MetaNetX MNXR101933

10. MAR04083
   adenosine + ATP -> ADP + AMP + H+  (mitochondria)
   Genes: ADK or DCK
   Rhea 20825, 20824; KEGG R00185; MetaNetX MNXR95456

11. MAR04136, EC 3.6.5.1, 3.6.5.2, 3.6.5.3, 3.6.5.4, 3.6.5.5, 3.6.5.6
   GTP + H2O -> GDP + H+ + Pi  (extracellular)
   Genes: ENTPD2 or DNM2 or DNM1L or EEF1A2 or DNM1 or ENTPD1 or EFL1 or EEF1A1 or GFM2 or EEF2 or ENTPD3 or GFM1 or CANT1 or TUFM or ENTPD5 or ENTPD8 or ENTPD4 or ENTPD6 or DNM3
   Evidence: PMID 15652174, 16752921, 17095758
   Rhea 19670, 19669; KEGG R00335; MetaNetX MNXR102043

12. MAR04180, EC 2.7.1.48
   ATP + cytidine -> ADP + CMP + H+  (cytosol)
   Genes: UCK1 or UCK2 or UCKL1
   Evidence: PMID 132087, 64250
   Rhea 24675, 24674; KEGG R00513; MetaNetX MNXR97041

13. MAR04185, EC 2.7.7.4
   ATP + H+ + sulfate -> adenylyl sulfate + PPi  (cytosol)
   Genes: PAPSS1 or PAPSS2
   Evidence: PMID 10679223
   KEGG R00529; MetaNetX MNXR104240

14. MAR04186, EC 2.7.1.25
   adenylyl sulfate + ATP -> ADP + H+ + PAPS  (cytosol)
   Genes: PAPSS1 or PAPSS2
   Evidence: PMID 10679223, 11931637
   KEGG R00509; MetaNetX MNXR95159

15. MAR04342, EC 3.6.1.5, 3.6.1.6
   H2O + IDP -> H+ + IMP + Pi  (extracellular)
   Genes: ENTPD2 or ENTPD1 or ENTPD3 or CANT1 or ENTPD5 or ENTPD8 or ENTPD4 or ENTPD6
   Evidence: PMID 15652174, 16752921, 17095758
   Rhea 35208, 35207; KEGG R00961; MetaNetX MNXR100807 Closed in the default model.

16. MAR04344, EC 1.3.1.1
   5,6-Dihydrouracil + NAD+ <-> H+ + NADH + uracil  (cytosol)
   Evidence: PMID 1260500
   Rhea 20192, 20189; KEGG R00977; MetaNetX MNXR97816

17. MAR04680, EC 2.4.2.3
   2-deoxy-D-ribose-1-phosphate + uracil <-> deoxyuridine + Pi  (cytosol)
   Genes: UPP2 or UPP1
   Evidence: PMID 14038100, 14156740, 6198074, 7838140
   KEGG R02484; MetaNetX MNXR97818

18. MAR04641, EC 2.7.1.21
   ATP + deoxyuridine -> ADP + dUMP + H+  (cytosol)
   Genes: TK1
   Evidence: PMID 1063125, 16630572, 3457791
   KEGG R02099; MetaNetX MNXR97817 Closed in the default model.

19. MAR04483, EC 2.7.1.21
   ATP + thymidine -> ADP + dTMP + H+  (mitochondria)
   Genes: TK2
   Evidence: PMID 1063125, 14519855, 3457791
   Rhea 19130, 19129; KEGG R01567; MetaNetX MNXR104885

20. MAR04516, EC 3.6.1.12
   dCDP + H2O -> dCMP + H+ + Pi  (cytosol)
   Genes: DCTPP1
   Evidence: PMID 6121703
   Rhea 64953, 64952; KEGG R01667; MetaNetX MNXR101930

21. MAR04507, EC 3.5.4.12
   dCMP + H2O -> dUMP + NH3  (cytosol)
   Genes: DCTD
   Evidence: PMID 8448179
   Rhea 22925, 22924; KEGG R01663; MetaNetX MNXR97185

22. MAR08450, EC 2.7.4.14
   dCDP + dGDP <-> dCMP + dGTP  (cytosol)
   Genes: CMPK1
   MetaNetX MNXR97049

23. MAR08452, EC 2.7.4.14
   2 dCDP <-> dCMP + dCTP  (cytosol)
   Genes: CMPK1
   MetaNetX MNXR97050

24. MAR08454, EC 2.7.4.14
   dADP + dCDP <-> dATP + dCMP  (cytosol)
   Genes: CMPK1
   MetaNetX MNXR97051

25. MAR07160, EC 2.7.7.7
   0.3 dATP + 0.2 dCTP + 0.2 dGTP + 0.3 dTTP -> DNA + PPi  (cytosol)
   Genes: (POLE4 and POLE3) or (POLD1 and POLD3 and POLD2 and POLD4) or (POLA2 and POLA1) or (POLA2 and POLD1 and POLD3 and POLE2 and POLA1 and POLD2 and POLE4 and POLE3 and POLD4 and POLE) or REV3L or POLQ or POLB or POLI or RFC5 or TENT4A or POLK or POLM or POLN or MYBBP1A or POLG or POLL or POLH or POLG2
   KEGG R00379

26. MAR07163, EC 3.1.11.2
   DNA + H2O -> 0.3 dAMP + 0.2 dCMP + 0.2 dGMP + 0.3 dTMP + H+  (cytosol)
   Genes: (RAD1 and RAD9A) or ATRIP or TREX2 or TREX1 Closed in the default model.

27. MAR08456, EC 2.7.4.14
   dCDP + UDP <-> dCMP + UTP  (cytosol)
   Genes: CMPK1
   MetaNetX MNXR97052

28. MAR08463, EC 2.7.4.14
   CDP + dCDP <-> CTP + dCMP  (cytosol)
   Genes: CMPK1
   MetaNetX MNXR97056

29. MAR07161, EC 2.7.7.6, 2.7.7.19, 2.7.7.52
   0.18 ATP + 0.3 CTP + 0.34 GTP + 0.18 UTP -> PPi + RNA  (cytosol)
   Genes: (POLR3G or POLR3GL) and (PAPOLA or PAPOLG or TENT2 or PAPOLB) and (TUT7 or TUT4 or TUT1) and POLR2J and POLR3B and POLR2B and POLR3E and POLR1H and POLR1A and POLR2E and POLRMT and POLR2F and POLR3H and POLR2C and POLR2I and MTPAP and POLR1B and POLR3F and POLR1E and POLR2D and POLR2K and POLR3A and POLR3K and POLR2H and POLR2G and POLR3D and POLR1C and POLR2L and POLR2A and POLR3C and POLR1D
   KEGG R00444

30. MAR07164, EC 3.1.11.2
   H2O + RNA -> 0.18 AMP + 0.3 CMP + 0.34 GMP + H+ + 0.18 UMP  (cytosol)
   Genes: (RAD1 and RAD9A) or ATRIP or TREX2 or TREX1 Closed in the default model.

31. MAR07863, EC 2.7.4.14
   CDP + UDP <-> CTP + UMP  (cytosol)
   Genes: CMPK1
   MetaNetX MNXR105119

32. MAR08465, EC 2.7.4.14
   2 CDP <-> CMP + CTP  (cytosol)
   Genes: CMPK1
   MetaNetX MNXR96876

33. MAR07865, EC 2.7.4.14
   2 UDP <-> UMP + UTP  (cytosol)
   Genes: CMPK1
   MetaNetX MNXR105120

34. MAR07867, EC 2.7.4.14
   GDP + UDP <-> GTP + UMP  (cytosol)
   Genes: CMPK1
   MetaNetX MNXR105121

35. MAR07869, EC 2.7.4.14
   dADP + UDP <-> dATP + UMP  (cytosol)
   Genes: CMPK1
   MetaNetX MNXR105122

36. MAR08469, EC 2.7.4.14
   CDP + dADP <-> CMP + dATP  (cytosol)
   Genes: CMPK1
   MetaNetX MNXR97059

37. MAR07871, EC 2.7.4.14
   dCDP + UDP <-> dCTP + UMP  (cytosol)
   Genes: CMPK1
   MetaNetX MNXR105123

38. MAR08471, EC 2.7.4.14
   CDP + dCDP <-> CMP + dCTP  (cytosol)
   Genes: CMPK1
   MetaNetX MNXR97060

39. MAR07873, EC 2.7.4.14
   dGDP + UDP <-> dGTP + UMP  (cytosol)
   Genes: CMPK1
   MetaNetX MNXR105124

40. MAR08448, EC 2.7.4.14
   CDP + dGDP <-> CMP + dGTP  (cytosol)
   Genes: CMPK1
   MetaNetX MNXR97048

41. MAR08467, EC 2.7.4.14
   CDP + UDP <-> CMP + UTP  (cytosol)
   Genes: CMPK1
   MetaNetX MNXR97058

42. MAR04601, EC 2.7.1.113
   ATP + deoxyguanosine -> ADP + dGMP + H+  (mitochondria)
   Genes: DGUOK
   Evidence: PMID 15748706
   KEGG R01967; MetaNetX MNXR97323

43. MAR04633, EC 2.7.1.76
   ATP + deoxyadenosine -> ADP + dAMP + H+  (cytosol)
   Genes: ADA
   Evidence: PMID 11812127, 202960
   KEGG R02089; MetaNetX MNXR97079

44. MAR04806, EC 2.1.2.2
   10-formyl-THF + GAR -> H+ + N-formyl-GAR + THF  (cytosol)
   Genes: GART
   Evidence: PMID 11381136, 4084560, 9265631
   KEGG R04325; MetaNetX MNXR99623

45. MAR05394, EC 3.5.4.15
   guanosine + H2O -> NH3 + xanthosine  (cytosol)
   Evidence: PMID 10348987, 14725335
   KEGG R02145; MetaNetX MNXR105466 Closed in the default model.

46. MAR07162, EC 2.7.7.8
   0.18 ADP + 0.3 CDP + 0.34 GDP + 0.18 UDP -> Pi + RNA  (cytosol)
   Genes: (POLR3G or POLR3GL) and (PAPOLA or PAPOLG or TENT2 or PAPOLB) and (TUT7 or TUT4 or TUT1) and POLR2J and POLR3B and POLR2B and POLR3E and POLR1H and POLR1A and POLR2E and POLRMT and POLR2F and POLR3H and POLR2C and POLR2I and MTPAP and POLR1B and POLR3F and POLR1E and POLR2D and POLR2K and POLR3A and POLR3K and POLR2H and POLR2G and POLR3D and POLR1C and POLR2L and POLR2A and POLR3C and POLR1D

47. MAR07713, EC 3.1.3.5
   AMP + H2O -> adenosine + Pi  (lysosome)
   Genes: NT5C2 or NT5C1A or NT5C3A or NT5C or NT5E or NT5C3B or NT5C1B or NT5M or NT5C1B-RDH14
   Rhea 29376, 29375; KEGG R00183; MetaNetX MNXR102037 Closed in the default model.

48. MAR07716, EC 3.1.3.5
   H2O + UMP -> Pi + uridine  (lysosome)
   Genes: NT5C2 or NT5C1A or NT5C3A or NT5C or NT5E or NT5C3B or NT5C1B or NT5M or NT5C1B-RDH14
   Rhea 29360, 29359; KEGG R00963; MetaNetX MNXR102032 Closed in the default model.

49. MAR07721, EC 3.1.3.5
   CMP + H2O -> cytidine + Pi  (lysosome)
   Genes: NT5C2 or NT5C1A or NT5C3A or NT5C or NT5E or NT5C3B or NT5C1B or NT5M or NT5C1B-RDH14
   Rhea 29368, 29367; KEGG R00511; MetaNetX MNXR102034 Closed in the default model.

50. MAR07725, EC 3.1.3.-
   dTMP + H2O -> Pi + thymidine  (lysosome)
   Genes: NT5C2 or NT5C1A or NT5C3A or NT5C or NT5E or NT5C3B or NT5C1B or NT5M or NT5C1B-RDH14
   Rhea 11081, 11080; KEGG R01569; MetaNetX MNXR102035 Closed in the default model.

51. MAR07728, EC 3.1.3.5
   GMP + H2O -> guanosine + Pi  (lysosome)
   Genes: NT5C2 or NT5C1A or NT5C3A or NT5C or NT5E or NT5C3B or NT5C1B or NT5M or NT5C1B-RDH14
   Rhea 27715, 27714; KEGG R01227; MetaNetX MNXR100381 Closed in the default model.

52. MAR07800, EC 2.7.4.3
   ADP + GDP -> AMP + GTP  (cytosol)
   Genes: AK5
   Rhea 29866, 29863; MetaNetX MNXR95452 Closed in the default model.

53. MAR07801, EC 2.7.4.10
   ADP + GDP <-> AMP + GTP  (mitochondria)
   Genes: AK3
   Rhea 29866, 29863; MetaNetX MNXR95452

54. MAR07802, EC 2.7.4.3
   2 dADP -> dAMP + dATP  (cytosol)
   Genes: AK5
   MetaNetX MNXR95454 Closed in the default model.

55. MAR07866, EC 2.7.4.14
   2 UDP <-> UMP + UTP  (nucleus)
   Genes: CMPK1
   MetaNetX MNXR105120

56. MAR07864, EC 2.7.4.14
   CDP + UDP <-> CTP + UMP  (nucleus)
   Genes: CMPK1
   MetaNetX MNXR105119

57. MAR07885, EC 2.7.4.6
   ADP + CTP -> ATP + CDP  (nucleus)
   Genes: NME1-NME2 or NME1 or NME2
   Rhea 25240, 25237; KEGG R00570; MetaNetX MNXR101936 Closed in the default model.

58. MAR08449, EC 2.7.4.14
   CDP + dGDP <-> CMP + dGTP  (nucleus)
   Genes: CMPK1
   MetaNetX MNXR97049

59. MAR07874, EC 2.7.4.14
   dGDP + UDP <-> dGTP + UMP  (nucleus)
   Genes: CMPK1
   MetaNetX MNXR105124

60. MAR07888, EC 2.7.4.6
   ADP + dGTP -> ATP + dGDP  (nucleus)
   Genes: NME1-NME2 or NME1 or NME2
   Rhea 27693, 27690; KEGG R01857; MetaNetX MNXR96118 Closed in the default model.

61. MAR08451, EC 2.7.4.14
   dCDP + dGDP <-> dCMP + dGTP  (nucleus)
   Genes: CMPK1
   MetaNetX MNXR97050

62. MAR08453, EC 2.7.4.14
   2 dCDP <-> dCMP + dCTP  (nucleus)
   Genes: CMPK1
   MetaNetX MNXR97051

63. MAR08455, EC 2.7.4.14
   dADP + dCDP <-> dATP + dCMP  (nucleus)
   Genes: CMPK1
   MetaNetX MNXR97052

64. MAR07870, EC 2.7.4.14
   dADP + UDP <-> dATP + UMP  (nucleus)
   Genes: CMPK1
   MetaNetX MNXR105122

65. MAR07892, EC 2.7.4.6
   ADP + dATP -> ATP + dADP  (nucleus)
   Genes: NME1-NME2 or NME1 or NME2
   Rhea 27677, 27674; KEGG R01137; MetaNetX MNXR101940 Closed in the default model.

66. MAR08470, EC 2.7.4.14
   CDP + dADP <-> CMP + dATP  (nucleus)
   Genes: CMPK1
   MetaNetX MNXR97060

67. MAR07868, EC 2.7.4.14
   GDP + UDP <-> GTP + UMP  (nucleus)
   Genes: CMPK1
   MetaNetX MNXR105121

68. MAR07872, EC 2.7.4.14
   dCDP + UDP <-> dCTP + UMP  (nucleus)
   Genes: CMPK1
   MetaNetX MNXR105123

69. MAR07891, EC 2.7.4.6
   ADP + dCTP -> ATP + dCDP  (nucleus)
   Genes: NME1-NME2 or NME1 or NME2
   Rhea 27681, 27678; KEGG R02326; MetaNetX MNXR101939 Closed in the default model.

70. MAR08457, EC 2.7.4.14
   dCDP + UDP <-> dCMP + UTP  (nucleus)
   Genes: CMPK1
   MetaNetX MNXR97047

71. MAR08459, EC 2.7.4.14
   ADP + dCDP <-> ATP + dCMP  (nucleus)
   Genes: CMPK1
   Rhea 25097, 25094; KEGG R01665; MetaNetX MNXR97056

72. MAR08460, EC 2.7.4.14
   CDP + dCDP <-> CTP + dCMP  (nucleus)
   Genes: CMPK1
   MetaNetX MNXR97057

73. MAR08466, EC 2.7.4.14
   2 CDP <-> CMP + CTP  (nucleus)
   Genes: CMPK1
   MetaNetX MNXR97058

74. MAR08462, EC 2.7.4.14
   dCDP + GDP <-> dCMP + GTP  (nucleus)
   Genes: CMPK1
   MetaNetX MNXR97054

75. MAR08478, EC 2.7.1.74
   ADP + dCMP + H+ <-> ATP + deoxycytidine  (nucleus)
   Genes: DCK
   KEGG R01666; MetaNetX MNXR97184

76. MAR08479, EC 2.7.1.74
   dCMP + H+ + UDP <-> deoxycytidine + UTP  (nucleus)
   Genes: DCK
   MetaNetX MNXR97185

77. MAR08480, EC 3.5.4.5
   deoxycytidine + H2O -> deoxyuridine + NH3  (nucleus)
   Genes: AICDA
   KEGG R02485; MetaNetX MNXR97208 Closed in the default model.

78. MAR07884, EC 2.7.4.6
   ADP + UTP -> ATP + UDP  (nucleus)
   Genes: NME1-NME2 or NME1 or NME2
   Rhea 25101, 25098; KEGG R00156; MetaNetX MNXR101935 Closed in the default model.

79. MAR08468, EC 2.7.4.14
   CDP + UDP <-> CMP + UTP  (nucleus)
   Genes: CMPK1
   MetaNetX MNXR97059

80. MAR08472, EC 2.7.4.14
   CDP + dCDP <-> CMP + dCTP  (nucleus)
   Genes: CMPK1

81. MAR07876, EC 2.7.4.14
   ADP + UDP <-> ATP + UMP  (nucleus)
   Genes: CMPK1
   Rhea 24403, 24400; KEGG R00158; MetaNetX MNXR105118

82. MAR08458, EC 2.7.4.14
   ADP + CDP <-> ATP + CMP  (nucleus)
   Genes: CMPK1
   Rhea 11603, 11600; KEGG R00512; MetaNetX MNXR97053

83. MAR08464, EC 2.7.4.14
   CDP + GDP <-> CMP + GTP  (nucleus)
   Genes: CMPK1
   MetaNetX MNXR96876

84. MAR07875, EC 2.7.4.14
   ADP + UDP <-> ATP + UMP  (mitochondria)
   Genes: CMPK2
   Rhea 24403, 24400; KEGG R00158; MetaNetX MNXR105118

85. MAR07717
   H2O + UMP -> Pi + uridine  (mitochondria)
   Genes: NT5C2 or NT5C1A or NT5C3A or NT5C or NT5E or NT5C3B or NT5C1B or NT5M or NT5C1B-RDH14
   Rhea 29360, 29359; KEGG R00963; MetaNetX MNXR102032

86. MAR07878, EC 2.7.4.6
   ADP + dITP -> ATP + dIDP  (cytosol)
   Genes: NME1-NME2 or NME3 or NME4 or NME5 or NME7 or NME6 or NME1 or NME2
   Rhea 30942, 30939; KEGG R03530; MetaNetX MNXR101934 Closed in the default model.

87. MAR07879, EC 3.6.1.19
   dITP + H2O -> dIMP + H+ + PPi  (cytosol)
   Genes: ITPA
   Rhea 28343, 28342; MetaNetX MNXR102050

88. MAR07880, EC 3.1.3.-
   dIMP + H2O -> deoxyinosine + Pi  (cytosol)
   Genes: NT5C
   MetaNetX MNXR102031

89. MAR07881, EC 2.7.4.6
   ADP + dITP -> ATP + dIDP  (nucleus)
   Genes: NME1-NME2 or NME1 or NME2
   Rhea 30942, 30939; KEGG R03530; MetaNetX MNXR101934 Closed in the default model.

90. MAR07882, EC 2.7.4.6
   ADP + GTP -> ATP + GDP  (nucleus)
   Genes: NME1-NME2 or NME1 or NME2
   Rhea 27689, 27686; KEGG R00330; MetaNetX MNXR96119 Closed in the default model.

91. MAR07883, EC 2.7.4.6
   ADP + UTP <-> ATP + UDP  (mitochondria)
   Genes: NME1-NME2 or NME3 or NME4 or NME5 or NME7 or AK9 or NME6 or NME1 or NME2
   Rhea 25101, 25098; KEGG R00156; MetaNetX MNXR101935

92. MAR07886, EC 2.7.4.6
   ADP + dTTP <-> ATP + dTDP  (mitochondria)
   Genes: NME1-NME2 or NME3 or NME4 or NME5 or NME7 or AK9 or NME6 or NME1 or NME2
   Rhea 27685, 27682; KEGG R02093; MetaNetX MNXR101937

93. MAR07887, EC 2.7.4.6
   ADP + dTTP -> ATP + dTDP  (nucleus)
   Genes: NME1-NME2 or NME1 or NME2
   Rhea 27685, 27682; KEGG R02093; MetaNetX MNXR101937 Closed in the default model.

94. MAR07889, EC 2.7.4.6
   ADP + dUTP -> ATP + dUDP  (nucleus)
   Genes: NME1-NME2 or NME1 or NME2
   Rhea 28585, 28582; KEGG R02331; MetaNetX MNXR101938 Closed in the default model.

95. MAR07890, EC 2.7.4.6
   ADP + dCTP <-> ATP + dCDP  (mitochondria)
   Genes: NME1-NME2 or NME3 or NME4 or NME5 or NME7 or AK9 or NME6 or NME1 or NME2
   Rhea 27681, 27678; KEGG R02326; MetaNetX MNXR101939

96. MAR07893, EC 2.7.4.6
   ADP + ITP -> ATP + IDP  (nucleus)
   Genes: NME1-NME2 or NME1 or NME2
   Rhea 30350, 30347; KEGG R00722; MetaNetX MNXR101941 Closed in the default model.

97. MAR08083, EC 3.1.4.35
   cGMP + H2O -> GMP + H+  (nucleus)
   Genes: PDE4A or PDE8A or PDE6C or PDE4C or PDE10A or PDE8B or PDE4D or PDE1A or PDE1B or PDE11A or PDE6A or PDE6B or IL18BP or PDE5A or PDE6H or PDE3B or PDE1C or PDE6D or PDE9A or PDE7B or PDE3A or PDE4B or PDE6G or PDE2A or PDE7A
   KEGG R01234; MetaNetX MNXR100078 Closed in the default model.

98. MAR08085, EC 3.1.4.17
   cGMP + H2O -> GMP + H+  (Golgi apparatus)
   Genes: PDE4A or PDE8A or PDE6C or PDE4C or PDE10A or PDE8B or PDE4D or PDE1A or PDE1B or PDE11A or PDE6A or PDE6B or IL18BP or PDE5A or PDE6H or PDE3B or PDE1C or PDE6D or PDE9A or PDE7B or PDE3A or PDE4B or PDE6G or PDE2A or PDE7A
   KEGG R01234; MetaNetX MNXR100078 Closed in the default model.

99. MAR08087, EC 3.1.4.17
   cAMP + H2O -> AMP + H+  (Golgi apparatus)
   Genes: PDE4A or PDE8A or PDE6C or PDE4C or PDE10A or PDE8B or PDE4D or PDE1A or PDE1B or PDE11A or PDE6A or PDE6B or IL18BP or PDE5A or PDE6H or PDE3B or PDE1C or PDE6D or PDE9A or PDE7B or PDE3A or PDE4B or PDE6G or PDE2A or PDE7A
   KEGG R00191; MetaNetX MNXR95886 Closed in the default model.

100. MAR08443, EC 3.6.1.13
   ADP-glucose + H2O -> AMP + glucose-1-phosphate + 2 H+  (cytosol)
   Genes: NUDT5 or ADPRM or NUDT9
   KEGG R00951; MetaNetX MNXR95478

101. MAR08444, EC 3.6.1.13
   ADP-mannose + H2O -> AMP + 2 H+ + mannose-1-phosphate  (cytosol)
   Genes: NUDT5 or ADPRM or NUDT9
   KEGG R02677; MetaNetX MNXR95479

102. MAR08445
   ATP + cytidine -> ADP + CMP + H+  (mitochondria)
   Genes: UCK1 or UCK2 or UCKL1
   Rhea 24675, 24674; KEGG R00513; MetaNetX MNXR97039

103. MAR08446, EC 3.5.4.5
   cytidine + H2O -> NH3 + uridine  (nucleus)
   Genes: AICDA
   KEGG R01878; MetaNetX MNXR97043 Closed in the default model.

104. MAR08461, EC 2.7.4.3
   dCDP + GDP -> dCMP + GTP  (cytosol)
   Genes: AK5
   MetaNetX MNXR97057 Closed in the default model.

105. MAR08473, EC 3.5.4.4
   deoxyadenosine + H2O -> deoxyinosine + NH3  (extracellular)
   Genes: ADA
   KEGG R02556; MetaNetX MNXR97079

106. MAR08474, EC 3.6.1.5, 3.6.1.6, 3.6.1.42
   ATP + 2 H2O -> AMP + 2 H+ + 2 Pi  (extracellular)
   Genes: ENTPD2 or ENTPD1 or ENTPD3 or CANT1 or ENTPD5 or ENTPD8 or ENTPD4 or ENTPD6
   Rhea 20989, 20988; KEGG R00085; MetaNetX MNXR96128 Closed in the default model.

107. MAR08477
   ADP + dCMP + H+ <-> ATP + deoxycytidine  (mitochondria)
   Genes: DCK
   KEGG R01666; MetaNetX MNXR95433

108. MAR08481
   dADP + dGDP -> dATP + dGMP  (mitochondria)
   MetaNetX MNXR97324 Closed in the default model.

109. MAR08482, EC 1.8.1.9
   H+ + NADPH + oxidized thioredoxin -> NADP+ + thioredoxin  (mitochondria)
   Genes: TXNRD2 or TXNRD3 or TXNRD1
   KEGG R02016; MetaNetX MNXR104766 Closed in the default model.

110. MAR08483, EC 3.6.1.23
   dUTP + H2O -> dUMP + H+ + PPi  (nucleus)
   Genes: DUT
   Rhea 10249, 10248; KEGG R02100; MetaNetX MNXR97869

111. MAR08485, EC 3.6.1.6
   H2O + UDP -> H+ + Pi + UMP  (Golgi apparatus)
   Genes: CANT1 or ENTPD4 or ENTPD6
   Rhea 64877, 64876; KEGG R00155; MetaNetX MNXR101931

112. MAR08486, EC 2.4.2.1
   adenosine + Pi <-> adenine + ribose-1-phosphate  (cytosol)
   Genes: PNP
   KEGG R01561; MetaNetX MNXR103343

113. MAR08487, EC 3.1.3.5
   H2O + UMP -> Pi + uridine  (extracellular)
   Genes: NT5C3A or NT5E
   Rhea 29360, 29359; KEGG R00963; MetaNetX MNXR102032 Closed in the default model.

114. MAR08488, EC 3.6.1.19
   H2O + XTP -> H+ + PPi + xanthosine-5-phosphate  (cytosol)
   Genes: ITPA
   KEGG R02720; MetaNetX MNXR102051

115. MAR08489, EC 3.6.1.19
   H2O + ITP -> H+ + IMP + PPi  (cytosol)
   Genes: ITPA
   Rhea 29400, 29399; KEGG R00720; MetaNetX MNXR102056

116. MAR04640, EC 2.7.4.4, 2.7.4.9
   ATP + dUMP -> ADP + dUDP  (mitochondria)
   Genes: DTYMK
   Evidence: PMID 13363863, 13363863
   Rhea 30656, 30655; KEGG R02098; MetaNetX MNXR105160 Closed in the default model.

117. MAR06625, EC 2.7.1.21
   ATP + deoxyuridine -> ADP + dUMP + H+  (mitochondria)
   Genes: TK2
   KEGG R02099; MetaNetX MNXR97817 Closed in the default model.

118. MAR06626, EC 3.1.3.-
   dUMP + H2O -> deoxyuridine + Pi  (mitochondria)
   Genes: NT5C or NT5M
   KEGG R02102; MetaNetX MNXR102028 Closed in the default model.

Genes: DUT, ITPA, CMPK1, DTYMK, ENTPD1, ENTPD3, ENTPD8, CMPK2, TK1, ADK, DCK, ENTPD2, DNM2, DNM1L, EEF1A2, DNM1, EFL1, EEF1A1, GFM2, EEF2, GFM1, CANT1, TUFM, ENTPD5, ENTPD4, ENTPD6, DNM3, UCK1, UCK2, UCKL1, PAPSS1, PAPSS2, TK2, DCTD, DCTPP1, DGUOK, ADA, UPP2, UPP1, GART, NT5C, NT5M, POLE4, POLE3, POLD1, POLD3, POLD2, POLD4, POLA2, POLA1, POLE2, POLE, REV3L, POLQ, POLB, POLI, RFC5, TENT4A, POLK, POLM, POLN, MYBBP1A, POLG, POLL, POLH, POLG2, POLR3G, POLR3GL, PAPOLA, PAPOLG, TENT2, PAPOLB, TUT7, TUT4, TUT1, POLR2J, POLR3B, POLR2B, POLR3E, POLR1H, POLR1A, POLR2E, POLRMT, POLR2F, POLR3H, POLR2C, POLR2I, MTPAP, POLR1B, POLR3F, POLR1E, POLR2D, POLR2K, POLR3A, POLR3K, POLR2H, POLR2G, POLR3D, POLR1C, POLR2L, POLR2A, POLR3C, POLR1D, RAD1, RAD9A, ATRIP, TREX2, TREX1, NT5C2, NT5C1A, NT5C3A, NT5E, NT5C3B, NT5C1B, NT5C1B-RDH14, AK5, AK3, NME1-NME2, NME3, NME4, NME5, NME7, NME6, NME1, NME2, AK9, PDE4A, PDE8A, PDE6C, PDE4C, PDE10A, PDE8B, PDE4D, PDE1A, PDE1B, PDE11A, PDE6A, PDE6B, IL18BP, PDE5A, PDE6H, PDE3B, PDE1C, PDE6D, PDE9A, PDE7B, PDE3A, PDE4B, PDE6G, PDE2A, PDE7A, NUDT5, ADPRM, NUDT9, AICDA, TXNRD2, TXNRD3, TXNRD1, PNP

Subsystem: Nucleotide metabolism